Reactions with no subsystem in an organism or community that the file does not name (part 103 of 112)
Subsystem of pcSecKmarx (edkerk/pcSecYeastSpecies), a genome-scale metabolic model of an organism or community that the file does not name. It holds 17112 reactions and 738 genes.

- 223 ATP + 223 H2O + KLMA 20318 subunit -> 223 H+ + 223 ADP + 223 phosphate + 5 L-glycine + 9 L-serine + 9 L-glutamate + 6 L-glutamine + 6 L-aspartate + 10 L-alanine + 6 L-asparagine + 17 L-arginine + 9 L-threonine + 2 L-tryptophan + 5 L-methionine + 12 L-leucine + 19 L-valine + 7 L-isoleucine + 18 L-lysine + 8 L-proline + 7 L-histidine + 8 L-phenylalanine + 10 L-tyrosine in the cytoplasm. r_KLMA_20318_subunit_degradation, no gene assigned.
- KLMA 20339 peptide -> KLMA 20339 folding in the cytoplasm. KLMA_20339 folding into c, no gene assigned.
- KLMA 20339 folding -> KLMA 20339 misfolding in the cytoplasm. KLMA_20339 Misfolding, no gene assigned.
- KLMA 20339 misfolding -> KLMA 20339 subunit in the cytoplasm. KLMA_20339 Misfolding, no gene assigned.
- 226 ATP + 226 H2O + KLMA 20339 subunit -> 226 H+ + 226 ADP + 226 phosphate + 16 L-glycine + 11 L-serine + 12 L-glutamate + 7 L-glutamine + 7 L-aspartate + 9 L-alanine + 7 L-asparagine + 17 L-arginine + 9 L-threonine + L-cysteine + L-tryptophan + 5 L-methionine + 11 L-leucine + 13 L-valine + 12 L-isoleucine + 16 L-lysine + 5 L-proline + 4 L-histidine + 6 L-phenylalanine + 6 L-tyrosine in the cytoplasm. r_KLMA_20339_subunit_degradation, no gene assigned.
- KLMA 20340 peptide -> KLMA 20340 folding in the cytoplasm. KLMA_20340 folding into c, no gene assigned.
- KLMA 20340 folding -> KLMA 20340 misfolding in the cytoplasm. KLMA_20340 Misfolding, no gene assigned.
- KLMA 20340 misfolding -> KLMA 20340 subunit in the cytoplasm. KLMA_20340 Misfolding, no gene assigned.
- 369 ATP + 369 H2O + KLMA 20340 subunit -> 369 H+ + 369 ADP + 369 phosphate + 25 L-glycine + 22 L-serine + 16 L-glutamate + 14 L-glutamine + 17 L-aspartate + 25 L-alanine + 11 L-asparagine + 9 L-arginine + 18 L-threonine + 5 L-cysteine + 6 L-tryptophan + 6 L-methionine + 24 L-leucine + 18 L-valine + 15 L-isoleucine + 16 L-lysine + 7 L-proline + 7 L-histidine + 13 L-phenylalanine + 11 L-tyrosine in the cytoplasm. r_KLMA_20340_subunit_degradation, no gene assigned.
- KLMA 20355 peptide -> KLMA 20355 folding in the cytoplasm. KLMA_20355 folding into c, no gene assigned.
- KLMA 20355 folding -> KLMA 20355 misfolding in the cytoplasm. KLMA_20355 Misfolding, no gene assigned.
- KLMA 20355 misfolding -> KLMA 20355 subunit in the cytoplasm. KLMA_20355 Misfolding, no gene assigned.
- 139 ATP + 139 H2O + KLMA 20355 subunit -> 139 H+ + 139 ADP + 139 phosphate + 9 L-glycine + 14 L-serine + 17 L-glutamate + 5 L-aspartate + 22 L-alanine + 4 L-asparagine + 2 L-threonine + 3 L-methionine + 11 L-leucine + 7 L-valine + 2 L-isoleucine + 6 L-lysine + 2 L-proline + 2 L-phenylalanine + 2 L-tyrosine in the cytoplasm. r_KLMA_20355_subunit_degradation, no gene assigned.
- KLMA 20356 peptide -> KLMA 20356 folding in the cytoplasm. KLMA_20356 folding into c, no gene assigned.
- KLMA 20356 folding -> KLMA 20356 misfolding in the cytoplasm. KLMA_20356 Misfolding, no gene assigned.
- KLMA 20356 misfolding -> KLMA 20356 subunit in the cytoplasm. KLMA_20356 Misfolding, no gene assigned.
- 184 ATP + 184 H2O + KLMA 20356 subunit -> 184 H+ + 184 ADP + 184 phosphate + 10 L-glycine + 7 L-serine + 12 L-glutamate + L-glutamine + L-aspartate + 13 L-alanine + 5 L-asparagine + 14 L-arginine + 7 L-threonine + 7 L-methionine + 11 L-leucine + 13 L-valine + 6 L-isoleucine + 12 L-lysine + 10 L-proline + 3 L-histidine + 6 L-phenylalanine + 5 L-tyrosine in the cytoplasm. r_KLMA_20356_subunit_degradation, no gene assigned.
- KLMA 20403 peptide -> KLMA 20403 folding in the cytoplasm. KLMA_20403 folding into c, no gene assigned.
- KLMA 20403 folding -> KLMA 20403 misfolding in the cytoplasm. KLMA_20403 Misfolding, no gene assigned.
- KLMA 20403 misfolding -> KLMA 20403 subunit in the cytoplasm. KLMA_20403 Misfolding, no gene assigned.
- 193 ATP + 193 H2O + KLMA 20403 subunit -> 193 H+ + 193 ADP + 193 phosphate + 18 L-glycine + 6 L-serine + 7 L-glutamate + 2 L-glutamine + 3 L-aspartate + 13 L-alanine + 2 L-asparagine + 11 L-arginine + 6 L-threonine + 2 L-tryptophan + 4 L-methionine + 12 L-leucine + 13 L-valine + 5 L-isoleucine + 19 L-lysine + 8 L-proline + 10 L-histidine + 4 L-phenylalanine + 5 L-tyrosine in the cytoplasm. r_KLMA_20403_subunit_degradation, no gene assigned.
- KLMA 20409 peptide -> KLMA 20409 folding in the cytoplasm. KLMA_20409 folding into c, no gene assigned.
- KLMA 20409 folding -> KLMA 20409 misfolding in the cytoplasm. KLMA_20409 Misfolding, no gene assigned.
- KLMA 20409 misfolding -> KLMA 20409 subunit in the cytoplasm. KLMA_20409 Misfolding, no gene assigned.
- 843 ATP + 843 H2O + KLMA 20409 subunit -> 843 H+ + 843 ADP + 843 phosphate + 38 L-glycine + 32 L-serine + 61 L-glutamate + 30 L-glutamine + 39 L-aspartate + 44 L-alanine + 38 L-asparagine + 36 L-arginine + 27 L-threonine + 5 L-cysteine + 7 L-tryptophan + 7 L-methionine + 71 L-leucine + 32 L-valine + 32 L-isoleucine + 66 L-lysine + 31 L-proline + 11 L-histidine + 24 L-phenylalanine + 19 L-tyrosine in the cytoplasm. r_KLMA_20409_subunit_degradation, no gene assigned.
- KLMA 20442 peptide -> KLMA 20442 folding in the cytoplasm. KLMA_20442 folding into c, no gene assigned.
- KLMA 20442 folding -> KLMA 20442 misfolding in the cytoplasm. KLMA_20442 Misfolding, no gene assigned.
- KLMA 20442 misfolding -> KLMA 20442 subunit in the cytoplasm. KLMA_20442 Misfolding, no gene assigned.
- 496 ATP + 496 H2O + KLMA 20442 subunit -> 496 H+ + 496 ADP + 496 phosphate + 30 L-glycine + 25 L-serine + 25 L-glutamate + 31 L-glutamine + 30 L-aspartate + 5 L-alanine + 10 L-asparagine + 20 L-arginine + 35 L-threonine + 6 L-methionine + 46 L-leucine + 20 L-valine + 35 L-isoleucine + 35 L-lysine + 10 L-proline + 5 L-histidine + 10 L-phenylalanine + 5 L-tyrosine in the cytoplasm. r_KLMA_20442_subunit_degradation, no gene assigned.
- KLMA 20482 peptide -> KLMA 20482 folding in the cytoplasm. KLMA_20482 folding into c, no gene assigned.
- KLMA 20482 folding -> KLMA 20482 misfolding in the cytoplasm. KLMA_20482 Misfolding, no gene assigned.
- KLMA 20482 misfolding -> KLMA 20482 subunit in the cytoplasm. KLMA_20482 Misfolding, no gene assigned.
- 417 ATP + 417 H2O + KLMA 20482 subunit -> 417 H+ + 417 ADP + 417 phosphate + 10 L-glycine + 22 L-serine + 30 L-glutamate + 11 L-glutamine + 19 L-aspartate + 18 L-alanine + 16 L-asparagine + 28 L-arginine + 16 L-threonine + 2 L-cysteine + L-tryptophan + 4 L-methionine + 33 L-leucine + 19 L-valine + 30 L-isoleucine + 34 L-lysine + 14 L-proline + 2 L-histidine + 10 L-phenylalanine + 3 L-tyrosine in the cytoplasm. r_KLMA_20482_subunit_degradation, no gene assigned.
- KLMA 20492 peptide -> KLMA 20492 folding in the cytoplasm. KLMA_20492 folding into c, no gene assigned.
- KLMA 20492 folding -> KLMA 20492 misfolding in the cytoplasm. KLMA_20492 Misfolding, no gene assigned.
- KLMA 20492 misfolding -> KLMA 20492 subunit in the cytoplasm. KLMA_20492 Misfolding, no gene assigned.
- 154 ATP + 154 H2O + KLMA 20492 subunit -> 154 H+ + 154 ADP + 154 phosphate + 3 L-glycine + 8 L-serine + 3 L-glutamate + 5 L-aspartate + 17 L-alanine + 8 L-asparagine + 19 L-arginine + 2 L-threonine + 4 L-cysteine + 3 L-methionine + 4 L-leucine + 10 L-valine + 6 L-isoleucine + 12 L-lysine + 8 L-proline + 3 L-histidine + L-phenylalanine + 4 L-tyrosine in the cytoplasm. r_KLMA_20492_subunit_degradation, no gene assigned.
- KLMA 20495 peptide -> KLMA 20495 folding in the cytoplasm. KLMA_20495 folding into c, no gene assigned.
- KLMA 20495 folding -> KLMA 20495 misfolding in the cytoplasm. KLMA_20495 Misfolding, no gene assigned.
- KLMA 20495 misfolding -> KLMA 20495 subunit in the cytoplasm. KLMA_20495 Misfolding, no gene assigned.
- 156 ATP + 156 H2O + KLMA 20495 subunit -> 156 H+ + 156 ADP + 156 phosphate + 6 L-glycine + 7 L-serine + 11 L-glutamate + 4 L-glutamine + 7 L-aspartate + 6 L-alanine + 5 L-asparagine + 3 L-arginine + 13 L-threonine + L-tryptophan + 2 L-methionine + 7 L-leucine + 11 L-valine + 6 L-isoleucine + 14 L-lysine + 4 L-proline + 2 L-histidine + 6 L-phenylalanine + 6 L-tyrosine in the cytoplasm. r_KLMA_20495_subunit_degradation, no gene assigned.
- KLMA 20525 peptide -> KLMA 20525 folding in the cytoplasm. KLMA_20525 folding into c, no gene assigned.
- KLMA 20525 folding -> KLMA 20525 misfolding in the cytoplasm. KLMA_20525 Misfolding, no gene assigned.
- KLMA 20525 misfolding -> KLMA 20525 subunit in the cytoplasm. KLMA_20525 Misfolding, no gene assigned.
- 484 ATP + 484 H2O + KLMA 20525 subunit -> 484 H+ + 484 ADP + 484 phosphate + 13 L-glycine + 18 L-serine + 25 L-glutamate + 14 L-glutamine + 28 L-aspartate + 18 L-alanine + 21 L-asparagine + 26 L-arginine + 14 L-threonine + 4 L-cysteine + 7 L-tryptophan + 13 L-methionine + 32 L-leucine + 27 L-valine + 19 L-isoleucine + 27 L-lysine + 15 L-proline + 10 L-histidine + 17 L-phenylalanine + 26 L-tyrosine in the cytoplasm. r_KLMA_20525_subunit_degradation, no gene assigned.
- KLMA 20540 peptide -> KLMA 20540 folding in the cytoplasm. KLMA_20540 folding into c, no gene assigned.
- KLMA 20540 folding -> KLMA 20540 misfolding in the cytoplasm. KLMA_20540 Misfolding, no gene assigned.
- KLMA 20540 misfolding -> KLMA 20540 subunit in the cytoplasm. KLMA_20540 Misfolding, no gene assigned.
- 326 ATP + 326 H2O + KLMA 20540 subunit -> 326 H+ + 326 ADP + 326 phosphate + 17 L-glycine + 18 L-serine + 23 L-glutamate + 11 L-glutamine + 13 L-aspartate + 23 L-alanine + 9 L-asparagine + 12 L-arginine + 22 L-threonine + L-tryptophan + 5 L-methionine + 25 L-leucine + 12 L-valine + 17 L-isoleucine + 17 L-lysine + 5 L-proline + 2 L-histidine + 4 L-phenylalanine + 16 L-tyrosine in the cytoplasm. r_KLMA_20540_subunit_degradation, no gene assigned.
- KLMA 20558 peptide -> KLMA 20558 folding in the cytoplasm. KLMA_20558 folding into c, no gene assigned.
- KLMA 20558 folding -> KLMA 20558 misfolding in the cytoplasm. KLMA_20558 Misfolding, no gene assigned.
- KLMA 20558 misfolding -> KLMA 20558 subunit in the cytoplasm. KLMA_20558 Misfolding, no gene assigned.
- 176 ATP + 176 H2O + KLMA 20558 subunit -> 176 H+ + 176 ADP + 176 phosphate + 8 L-glycine + 4 L-serine + 10 L-glutamate + 4 L-glutamine + 2 L-aspartate + 12 L-alanine + 4 L-asparagine + 8 L-arginine + 8 L-threonine + L-tryptophan + 2 L-methionine + 7 L-leucine + 15 L-valine + 6 L-isoleucine + 22 L-lysine + 6 L-proline + 5 L-histidine + 9 L-phenylalanine + 4 L-tyrosine in the cytoplasm. r_KLMA_20558_subunit_degradation, no gene assigned.
- KLMA 20590 peptide -> KLMA 20590 folding in the cytoplasm. KLMA_20590 folding into c, no gene assigned.
- KLMA 20590 folding -> KLMA 20590 misfolding in the cytoplasm. KLMA_20590 Misfolding, no gene assigned.
- KLMA 20590 misfolding -> KLMA 20590 subunit in the cytoplasm. KLMA_20590 Misfolding, no gene assigned.
- 141 ATP + 141 H2O + KLMA 20590 subunit -> 141 H+ + 141 ADP + 141 phosphate + 11 L-glycine + 8 L-serine + 17 L-glutamate + 2 L-glutamine + 6 L-aspartate + 27 L-alanine + L-asparagine + 2 L-threonine + 3 L-methionine + 9 L-leucine + 4 L-valine + 6 L-isoleucine + 7 L-lysine + 2 L-proline + 3 L-phenylalanine + 2 L-tyrosine in the cytoplasm. r_KLMA_20590_subunit_degradation, no gene assigned.
- KLMA 20656 peptide -> KLMA 20656 folding in the cytoplasm. KLMA_20656 folding into c, no gene assigned.
- KLMA 20656 folding -> KLMA 20656 misfolding in the cytoplasm. KLMA_20656 Misfolding, no gene assigned.
- KLMA 20656 misfolding -> KLMA 20656 subunit in the cytoplasm. KLMA_20656 Misfolding, no gene assigned.
- 551 ATP + 551 H2O + KLMA 20656 subunit -> 551 H+ + 551 ADP + 551 phosphate + 15 L-glycine + 30 L-serine + 31 L-glutamate + 21 L-glutamine + 29 L-aspartate + 34 L-alanine + 16 L-asparagine + 12 L-arginine + 26 L-threonine + 7 L-cysteine + L-tryptophan + 15 L-methionine + 57 L-leucine + 16 L-valine + 25 L-isoleucine + 38 L-lysine + 7 L-proline + 8 L-histidine + 15 L-phenylalanine + 22 L-tyrosine in the cytoplasm. r_KLMA_20656_subunit_degradation, no gene assigned.
- KLMA 20661 peptide -> KLMA 20661 folding in the cytoplasm. KLMA_20661 folding into c, no gene assigned.
- KLMA 20661 folding -> KLMA 20661 misfolding in the cytoplasm. KLMA_20661 Misfolding, no gene assigned.
- KLMA 20661 misfolding -> KLMA 20661 subunit in the cytoplasm. KLMA_20661 Misfolding, no gene assigned.
- 325 ATP + 325 H2O + KLMA 20661 subunit -> 325 H+ + 325 ADP + 325 phosphate + 23 L-glycine + 19 L-serine + 16 L-glutamate + 9 L-glutamine + 14 L-aspartate + 22 L-alanine + 7 L-asparagine + 10 L-arginine + 16 L-threonine + 2 L-tryptophan + 5 L-methionine + 23 L-leucine + 18 L-valine + 15 L-isoleucine + 18 L-lysine + 12 L-proline + 4 L-histidine + 9 L-phenylalanine + 9 L-tyrosine in the cytoplasm. r_KLMA_20661_subunit_degradation, no gene assigned.
- KLMA 20742 peptide -> KLMA 20742 folding in the cytoplasm. KLMA_20742 folding into c, no gene assigned.
- KLMA 20742 folding -> KLMA 20742 misfolding in the cytoplasm. KLMA_20742 Misfolding, no gene assigned.
- KLMA 20742 misfolding -> KLMA 20742 subunit in the cytoplasm. KLMA_20742 Misfolding, no gene assigned.
- 308 ATP + 308 H2O + KLMA 20742 subunit -> 308 H+ + 308 ADP + 308 phosphate + 17 L-glycine + 11 L-serine + 23 L-glutamate + 5 L-glutamine + 8 L-aspartate + 26 L-alanine + 6 L-asparagine + 19 L-arginine + 11 L-threonine + L-cysteine + 7 L-methionine + 17 L-leucine + 24 L-valine + 16 L-isoleucine + 20 L-lysine + 9 L-proline + 3 L-histidine + 8 L-phenylalanine + 7 L-tyrosine in the cytoplasm. r_KLMA_20742_subunit_degradation, no gene assigned.
- KLMA 20760 peptide -> KLMA 20760 folding in the cytoplasm. KLMA_20760 folding into c, no gene assigned.
- KLMA 20760 folding -> KLMA 20760 misfolding in the cytoplasm. KLMA_20760 Misfolding, no gene assigned.
- KLMA 20760 misfolding -> KLMA 20760 subunit in the cytoplasm. KLMA_20760 Misfolding, no gene assigned.
- 1484 ATP + 1484 H2O + KLMA 20760 subunit -> 1484 H+ + 1484 ADP + 1484 phosphate + 64 L-glycine + 82 L-serine + 107 L-glutamate + 49 L-glutamine + 73 L-aspartate + 74 L-alanine + 62 L-asparagine + 52 L-arginine + 49 L-threonine + 12 L-cysteine + 11 L-tryptophan + 24 L-methionine + 119 L-leucine + 75 L-valine + 76 L-isoleucine + 79 L-lysine + 53 L-proline + 20 L-histidine + 37 L-phenylalanine + 25 L-tyrosine in the cytoplasm. r_KLMA_20760_subunit_degradation, no gene assigned.
- KLMA 20762 peptide -> KLMA 20762 folding in the cytoplasm. KLMA_20762 folding into c, no gene assigned.
- KLMA 20762 folding -> KLMA 20762 misfolding in the cytoplasm. KLMA_20762 Misfolding, no gene assigned.
- KLMA 20762 misfolding -> KLMA 20762 subunit in the cytoplasm. KLMA_20762 Misfolding, no gene assigned.
- 137 ATP + 137 H2O + KLMA 20762 subunit -> 137 H+ + 137 ADP + 137 phosphate + 9 L-glycine + 4 L-serine + 3 L-glutamate + 10 L-glutamine + L-aspartate + 7 L-alanine + L-asparagine + 7 L-arginine + 8 L-threonine + 5 L-cysteine + 3 L-methionine + 7 L-leucine + 5 L-valine + L-isoleucine + 23 L-lysine + L-proline + 4 L-histidine + 4 L-phenylalanine + 4 L-tyrosine in the cytoplasm. r_KLMA_20762_subunit_degradation, no gene assigned.
- KLMA 20783 peptide -> KLMA 20783 folding in the cytoplasm. KLMA_20783 folding into c, no gene assigned.
- KLMA 20783 folding -> KLMA 20783 misfolding in the cytoplasm. KLMA_20783 Misfolding, no gene assigned.
- KLMA 20783 misfolding -> KLMA 20783 subunit in the cytoplasm. KLMA_20783 Misfolding, no gene assigned.
- 148 ATP + 148 H2O + KLMA 20783 subunit -> 148 H+ + 148 ADP + 148 phosphate + 8 L-glycine + 13 L-serine + 5 L-glutamate + 3 L-glutamine + 6 L-alanine + 7 L-asparagine + 9 L-arginine + 3 L-threonine + L-cysteine + L-tryptophan + 4 L-methionine + 7 L-leucine + 12 L-valine + 6 L-isoleucine + 11 L-lysine + 6 L-proline + 2 L-histidine + 5 L-phenylalanine + 6 L-tyrosine in the cytoplasm. r_KLMA_20783_subunit_degradation, no gene assigned.
- KLMA 20810 peptide -> KLMA 20810 folding in the cytoplasm. KLMA_20810 folding into c, no gene assigned.
- KLMA 20810 folding -> KLMA 20810 misfolding in the cytoplasm. KLMA_20810 Misfolding, no gene assigned.
- KLMA 20810 misfolding -> KLMA 20810 subunit in the cytoplasm. KLMA_20810 Misfolding, no gene assigned.
- 1111 ATP + 1111 H2O + KLMA 20810 subunit -> 1111 H+ + 1111 ADP + 1111 phosphate + 33 L-glycine + 93 L-serine + 41 L-glutamate + 34 L-glutamine + 49 L-aspartate + 34 L-alanine + 70 L-asparagine + 18 L-arginine + 63 L-threonine + 9 L-cysteine + 11 L-tryptophan + 13 L-methionine + 102 L-leucine + 62 L-valine + 54 L-isoleucine + 60 L-lysine + 29 L-proline + 17 L-histidine + 38 L-phenylalanine + 26 L-tyrosine in the cytoplasm. r_KLMA_20810_subunit_degradation, no gene assigned.
- KLMA 30059 peptide -> KLMA 30059 folding in the cytoplasm. KLMA_30059 folding into c, no gene assigned.
- KLMA 30059 folding -> KLMA 30059 misfolding in the cytoplasm. KLMA_30059 Misfolding, no gene assigned.
- KLMA 30059 misfolding -> KLMA 30059 subunit in the cytoplasm. KLMA_30059 Misfolding, no gene assigned.
- 1929 ATP + 1929 H2O + KLMA 30059 subunit -> 1929 H+ + 1929 ADP + 1929 phosphate + 78 L-glycine + 150 L-serine + 143 L-glutamate + 42 L-glutamine + 97 L-aspartate + 81 L-alanine + 63 L-asparagine + 59 L-arginine + 82 L-threonine + 19 L-cysteine + 7 L-tryptophan + 33 L-methionine + 182 L-leucine + 76 L-valine + 98 L-isoleucine + 84 L-lysine + 54 L-proline + 20 L-histidine + 72 L-phenylalanine + 45 L-tyrosine in the cytoplasm. r_KLMA_30059_subunit_degradation, no gene assigned.
- KLMA 30060 peptide -> KLMA 30060 folding in the cytoplasm. KLMA_30060 folding into c, no gene assigned.
- KLMA 30060 folding -> KLMA 30060 misfolding in the cytoplasm. KLMA_30060 Misfolding, no gene assigned.
- KLMA 30060 misfolding -> KLMA 30060 subunit in the cytoplasm. KLMA_30060 Misfolding, no gene assigned.
- 306 ATP + 306 H2O + KLMA 30060 subunit -> 306 H+ + 306 ADP + 306 phosphate + 13 L-glycine + 15 L-serine + 22 L-glutamate + 5 L-glutamine + 12 L-aspartate + 16 L-alanine + 7 L-asparagine + 13 L-arginine + 13 L-threonine + 3 L-cysteine + 2 L-tryptophan + 5 L-methionine + 22 L-leucine + 20 L-valine + 12 L-isoleucine + 27 L-lysine + 11 L-proline + 2 L-histidine + 9 L-phenylalanine + 8 L-tyrosine in the cytoplasm. r_KLMA_30060_subunit_degradation, no gene assigned.
- KLMA 30066 peptide -> KLMA 30066 folding in the cytoplasm. KLMA_30066 folding into c, no gene assigned.
- KLMA 30066 folding -> KLMA 30066 misfolding in the cytoplasm. KLMA_30066 Misfolding, no gene assigned.
- KLMA 30066 misfolding -> KLMA 30066 subunit in the cytoplasm. KLMA_30066 Misfolding, no gene assigned.
- 179 ATP + 179 H2O + KLMA 30066 subunit -> 179 H+ + 179 ADP + 179 phosphate + 8 L-glycine + 10 L-serine + 5 L-glutamate + 7 L-glutamine + 4 L-aspartate + 19 L-alanine + 3 L-asparagine + 10 L-arginine + 8 L-threonine + 4 L-tryptophan + 2 L-methionine + 11 L-leucine + 17 L-valine + 6 L-isoleucine + 16 L-lysine + 4 L-proline + 3 L-phenylalanine + 2 L-tyrosine in the cytoplasm. r_KLMA_30066_subunit_degradation, no gene assigned.
- KLMA 30115 peptide -> KLMA 30115 folding in the cytoplasm. KLMA_30115 folding into c, no gene assigned.
- KLMA 30115 folding -> KLMA 30115 misfolding in the cytoplasm. KLMA_30115 Misfolding, no gene assigned.
- KLMA 30115 misfolding -> KLMA 30115 subunit in the cytoplasm. KLMA_30115 Misfolding, no gene assigned.
- 423 ATP + 423 H2O + KLMA 30115 subunit -> 423 H+ + 423 ADP + 423 phosphate + 23 L-glycine + 32 L-serine + 14 L-glutamate + 9 L-glutamine + 23 L-aspartate + 32 L-alanine + 20 L-asparagine + 13 L-arginine + 19 L-threonine + L-cysteine + 11 L-tryptophan + 6 L-methionine + 25 L-leucine + 31 L-valine + 16 L-isoleucine + 16 L-lysine + 8 L-proline + 8 L-histidine + 11 L-phenylalanine + 9 L-tyrosine in the cytoplasm. r_KLMA_30115_subunit_degradation, no gene assigned.
- KLMA 30116 peptide -> KLMA 30116 translocate 1 in the cytoplasm. KLMA_30116_Post_translation_PSTB_sec_Sgt2_Get4_Get5_complex, no gene assigned.
- ATP + H2O + KLMA 30116 translocate 1 -> H+ + ADP + phosphate + KLMA 30116 translocate 2 in the cytoplasm. KLMA_30116_Post_translation_PSTB_sec_Get3_complex, no gene assigned.
- KLMA 30184 peptide -> KLMA 30184 folding in the cytoplasm. KLMA_30184 folding into c, no gene assigned.
- KLMA 30184 folding -> KLMA 30184 misfolding in the cytoplasm. KLMA_30184 Misfolding, no gene assigned.
- KLMA 30184 misfolding -> KLMA 30184 subunit in the cytoplasm. KLMA_30184 Misfolding, no gene assigned.
- 564 ATP + 564 H2O + KLMA 30184 subunit -> 564 H+ + 564 ADP + 564 phosphate + 29 L-glycine + 28 L-serine + 38 L-glutamate + 15 L-glutamine + 32 L-aspartate + 23 L-alanine + 11 L-asparagine + 22 L-arginine + 24 L-threonine + 4 L-cysteine + 13 L-methionine + 47 L-leucine + 27 L-valine + 29 L-isoleucine + 43 L-lysine + 23 L-proline + 7 L-histidine + 10 L-phenylalanine + 10 L-tyrosine in the cytoplasm. r_KLMA_30184_subunit_degradation, no gene assigned.
- KLMA 30219 peptide -> KLMA 30219 folding in the cytoplasm. KLMA_30219 folding into c, no gene assigned.
- KLMA 30219 folding -> KLMA 30219 misfolding in the cytoplasm. KLMA_30219 Misfolding, no gene assigned.
- KLMA 30219 misfolding -> KLMA 30219 subunit in the cytoplasm. KLMA_30219 Misfolding, no gene assigned.
- 321 ATP + 321 H2O + KLMA 30219 subunit -> 321 H+ + 321 ADP + 321 phosphate + 7 L-glycine + 16 L-serine + 17 L-glutamate + 17 L-glutamine + 11 L-aspartate + 15 L-alanine + 18 L-asparagine + 7 L-arginine + 10 L-threonine + 3 L-cysteine + 8 L-methionine + 24 L-leucine + 25 L-valine + 23 L-isoleucine + 30 L-lysine + 7 L-proline + L-histidine + 4 L-phenylalanine + 5 L-tyrosine in the cytoplasm. r_KLMA_30219_subunit_degradation, no gene assigned.
- KLMA 30262 peptide -> KLMA 30262 folding in the cytoplasm. KLMA_30262 folding into c, no gene assigned.
- KLMA 30262 folding -> KLMA 30262 misfolding in the cytoplasm. KLMA_30262 Misfolding, no gene assigned.
- KLMA 30262 misfolding -> KLMA 30262 subunit in the cytoplasm. KLMA_30262 Misfolding, no gene assigned.
- 442 ATP + 442 H2O + KLMA 30262 subunit -> 442 H+ + 442 ADP + 442 phosphate + 16 L-glycine + 17 L-serine + 18 L-glutamate + 14 L-glutamine + 24 L-aspartate + 14 L-alanine + 14 L-asparagine + 14 L-arginine + 15 L-threonine + 5 L-cysteine + 5 L-tryptophan + 9 L-methionine + 37 L-leucine + 24 L-valine + 24 L-isoleucine + 31 L-lysine + 17 L-proline + 8 L-histidine + 13 L-phenylalanine + 22 L-tyrosine in the cytoplasm. r_KLMA_30262_subunit_degradation, no gene assigned.
- KLMA 30264 peptide -> KLMA 30264 folding in the cytoplasm. KLMA_30264 folding into c, no gene assigned.
- KLMA 30264 folding -> KLMA 30264 misfolding in the cytoplasm. KLMA_30264 Misfolding, no gene assigned.
- KLMA 30264 misfolding -> KLMA 30264 subunit in the cytoplasm. KLMA_30264 Misfolding, no gene assigned.
- 503 ATP + 503 H2O + KLMA 30264 subunit -> 503 H+ + 503 ADP + 503 phosphate + 31 L-glycine + 21 L-serine + 18 L-glutamate + 8 L-glutamine + 17 L-aspartate + 31 L-alanine + 7 L-asparagine + 31 L-arginine + 29 L-threonine + L-cysteine + 7 L-tryptophan + 7 L-methionine + 22 L-leucine + 41 L-valine + 13 L-isoleucine + 45 L-lysine + 14 L-proline + 17 L-histidine + 15 L-phenylalanine + 13 L-tyrosine in the cytoplasm. r_KLMA_30264_subunit_degradation, no gene assigned.
- KLMA 30457 peptide -> KLMA 30457 folding in the cytoplasm. KLMA_30457 folding into c, no gene assigned.
- KLMA 30457 folding -> KLMA 30457 misfolding in the cytoplasm. KLMA_30457 Misfolding, no gene assigned.
- KLMA 30457 misfolding -> KLMA 30457 subunit in the cytoplasm. KLMA_30457 Misfolding, no gene assigned.
- 767 ATP + 767 H2O + KLMA 30457 subunit -> 767 H+ + 767 ADP + 767 phosphate + 28 L-glycine + 47 L-serine + 21 L-glutamate + 50 L-glutamine + 24 L-aspartate + 33 L-alanine + 51 L-asparagine + 28 L-arginine + 44 L-threonine + 2 L-cysteine + 6 L-tryptophan + 24 L-methionine + 53 L-leucine + 41 L-valine + 26 L-isoleucine + 26 L-lysine + 37 L-proline + 7 L-histidine + 28 L-phenylalanine + 15 L-tyrosine in the cytoplasm. r_KLMA_30457_subunit_degradation, no gene assigned.
- KLMA 30466 peptide -> KLMA 30466 folding in the cytoplasm. KLMA_30466 folding into c, no gene assigned.
- KLMA 30466 folding -> KLMA 30466 misfolding in the cytoplasm. KLMA_30466 Misfolding, no gene assigned.
- KLMA 30466 misfolding -> KLMA 30466 subunit in the cytoplasm. KLMA_30466 Misfolding, no gene assigned.
- 568 ATP + 568 H2O + KLMA 30466 subunit -> 568 H+ + 568 ADP + 568 phosphate + 35 L-glycine + 18 L-serine + 47 L-glutamate + 16 L-glutamine + 26 L-aspartate + 36 L-alanine + 13 L-asparagine + 31 L-arginine + 25 L-threonine + 2 L-cysteine + 16 L-methionine + 35 L-leucine + 21 L-valine + 35 L-isoleucine + 32 L-lysine + 20 L-proline + 4 L-histidine + 16 L-phenylalanine + 10 L-tyrosine in the cytoplasm. r_KLMA_30466_subunit_degradation, no gene assigned.
- KLMA 30469 peptide -> KLMA 30469 folding in the cytoplasm. KLMA_30469 folding into c, no gene assigned.
- KLMA 30469 folding -> KLMA 30469 misfolding in the cytoplasm. KLMA_30469 Misfolding, no gene assigned.
- KLMA 30469 misfolding -> KLMA 30469 subunit in the cytoplasm. KLMA_30469 Misfolding, no gene assigned.
- 435 ATP + 435 H2O + KLMA 30469 subunit -> 435 H+ + 435 ADP + 435 phosphate + 16 L-glycine + 19 L-serine + 27 L-glutamate + 12 L-glutamine + 23 L-aspartate + 17 L-alanine + 31 L-asparagine + 7 L-arginine + 18 L-threonine + 3 L-cysteine + 2 L-tryptophan + 9 L-methionine + 36 L-leucine + 27 L-valine + 23 L-isoleucine + 30 L-lysine + 12 L-proline + 9 L-histidine + 8 L-phenylalanine + 7 L-tyrosine in the cytoplasm. r_KLMA_30469_subunit_degradation, no gene assigned.
- KLMA 30478 peptide -> KLMA 30478 folding in the cytoplasm. KLMA_30478 folding into c, no gene assigned.
- KLMA 30478 folding -> KLMA 30478 misfolding in the cytoplasm. KLMA_30478 Misfolding, no gene assigned.
- KLMA 30478 misfolding -> KLMA 30478 subunit in the cytoplasm. KLMA_30478 Misfolding, no gene assigned.
- 1214 ATP + 1214 H2O + KLMA 30478 subunit -> 1214 H+ + 1214 ADP + 1214 phosphate + 57 L-glycine + 77 L-serine + 60 L-glutamate + 40 L-glutamine + 57 L-aspartate + 80 L-alanine + 41 L-asparagine + 27 L-arginine + 54 L-threonine + 8 L-cysteine + 5 L-tryptophan + 17 L-methionine + 107 L-leucine + 56 L-valine + 64 L-isoleucine + 72 L-lysine + 27 L-proline + 15 L-histidine + 36 L-phenylalanine + 35 L-tyrosine in the cytoplasm. r_KLMA_30478_subunit_degradation, no gene assigned.
- KLMA 30493 peptide -> KLMA 30493 folding in the cytoplasm. KLMA_30493 folding into c, no gene assigned.
- KLMA 30493 folding -> KLMA 30493 misfolding in the cytoplasm. KLMA_30493 Misfolding, no gene assigned.
- KLMA 30493 misfolding -> KLMA 30493 subunit in the cytoplasm. KLMA_30493 Misfolding, no gene assigned.
- 1186 ATP + 1186 H2O + KLMA 30493 subunit -> 1186 H+ + 1186 ADP + 1186 phosphate + 56 L-glycine + 84 L-serine + 59 L-glutamate + 31 L-glutamine + 68 L-aspartate + 64 L-alanine + 58 L-asparagine + 44 L-arginine + 51 L-threonine + 8 L-cysteine + 14 L-tryptophan + 8 L-methionine + 85 L-leucine + 56 L-valine + 62 L-isoleucine + 43 L-lysine + 23 L-proline + 19 L-histidine + 56 L-phenylalanine + 25 L-tyrosine in the cytoplasm. r_KLMA_30493_subunit_degradation, no gene assigned.
- KLMA 30594 peptide -> KLMA 30594 folding in the cytoplasm. KLMA_30594 folding into c, no gene assigned.
- KLMA 30594 folding -> KLMA 30594 misfolding in the cytoplasm. KLMA_30594 Misfolding, no gene assigned.
- KLMA 30594 misfolding -> KLMA 30594 subunit in the cytoplasm. KLMA_30594 Misfolding, no gene assigned.
- 349 ATP + 349 H2O + KLMA 30594 subunit -> 349 H+ + 349 ADP + 349 phosphate + 22 L-glycine + 21 L-serine + 26 L-glutamate + 5 L-glutamine + 22 L-aspartate + 24 L-alanine + 8 L-asparagine + 10 L-arginine + 10 L-threonine + 5 L-cysteine + 3 L-tryptophan + 4 L-methionine + 20 L-leucine + 19 L-valine + 12 L-isoleucine + 25 L-lysine + 9 L-proline + 6 L-histidine + 9 L-phenylalanine + 10 L-tyrosine in the cytoplasm. r_KLMA_30594_subunit_degradation, no gene assigned.
- KLMA 30649 peptide -> KLMA 30649 folding in the cytoplasm. KLMA_30649 folding into c, no gene assigned.
- KLMA 30649 folding -> KLMA 30649 misfolding in the cytoplasm. KLMA_30649 Misfolding, no gene assigned.
- KLMA 30649 misfolding -> KLMA 30649 subunit in the cytoplasm. KLMA_30649 Misfolding, no gene assigned.
- 370 ATP + 370 H2O + KLMA 30649 subunit -> 370 H+ + 370 ADP + 370 phosphate + 25 L-glycine + 23 L-serine + 12 L-glutamate + 16 L-glutamine + 17 L-aspartate + 25 L-alanine + 11 L-asparagine + 8 L-arginine + 17 L-threonine + 4 L-cysteine + 3 L-tryptophan + 7 L-methionine + 25 L-leucine + 20 L-valine + 19 L-isoleucine + 21 L-lysine + 9 L-proline + 10 L-histidine + 6 L-phenylalanine + 8 L-tyrosine in the cytoplasm. r_KLMA_30649_subunit_degradation, no gene assigned.
- KLMA 30664 peptide -> KLMA 30664 folding in the cytoplasm. KLMA_30664 folding into c, no gene assigned.
- KLMA 30664 folding -> KLMA 30664 misfolding in the cytoplasm. KLMA_30664 Misfolding, no gene assigned.
- KLMA 30664 misfolding -> KLMA 30664 subunit in the cytoplasm. KLMA_30664 Misfolding, no gene assigned.
- 214 ATP + 214 H2O + KLMA 30664 subunit -> 214 H+ + 214 ADP + 214 phosphate + 12 L-glycine + 10 L-serine + 12 L-glutamate + 6 L-glutamine + 7 L-aspartate + 16 L-alanine + 9 L-asparagine + 6 L-arginine + 6 L-threonine + L-cysteine + 3 L-methionine + 12 L-leucine + 13 L-valine + 14 L-isoleucine + 20 L-lysine + 11 L-proline + 2 L-histidine + 3 L-phenylalanine + 3 L-tyrosine in the cytoplasm. r_KLMA_30664_subunit_degradation, no gene assigned.
- KLMA 30712 peptide -> KLMA 30712 folding in the cytoplasm. KLMA_30712 folding into c, no gene assigned.
- KLMA 30712 folding -> KLMA 30712 misfolding in the cytoplasm. KLMA_30712 Misfolding, no gene assigned.
- KLMA 30712 misfolding -> KLMA 30712 subunit in the cytoplasm. KLMA_30712 Misfolding, no gene assigned.
- 172 ATP + 172 H2O + KLMA 30712 subunit -> 172 H+ + 172 ADP + 172 phosphate + 9 L-glycine + 9 L-serine + 7 L-glutamate + 6 L-glutamine + 7 L-aspartate + 6 L-alanine + 5 L-asparagine + 10 L-arginine + 10 L-threonine + 5 L-cysteine + 2 L-methionine + 14 L-leucine + 5 L-valine + 9 L-isoleucine + 17 L-lysine + 6 L-proline + 2 L-histidine + L-phenylalanine + 4 L-tyrosine in the cytoplasm. r_KLMA_30712_subunit_degradation, no gene assigned.
- KLMA 40039 peptide -> KLMA 40039 folding in the cytoplasm. KLMA_40039 folding into c, no gene assigned.
- KLMA 40039 folding -> KLMA 40039 misfolding in the cytoplasm. KLMA_40039 Misfolding, no gene assigned.
- KLMA 40039 misfolding -> KLMA 40039 subunit in the cytoplasm. KLMA_40039 Misfolding, no gene assigned.
- 101 ATP + 101 H2O + KLMA 40039 subunit -> 101 H+ + 101 ADP + 101 phosphate + 2 L-glycine + 3 L-serine + 3 L-glutamate + 3 L-glutamine + 3 L-aspartate + 7 L-alanine + 7 L-asparagine + 5 L-arginine + 4 L-threonine + 2 L-methionine + 10 L-leucine + 4 L-valine + 5 L-isoleucine + 13 L-lysine + 2 L-proline + 4 L-phenylalanine + 2 L-tyrosine in the cytoplasm. r_KLMA_40039_subunit_degradation, no gene assigned.
- KLMA 40080 peptide -> KLMA 40080 folding in the cytoplasm. KLMA_40080 folding into c, no gene assigned.
- KLMA 40080 folding -> KLMA 40080 misfolding in the cytoplasm. KLMA_40080 Misfolding, no gene assigned.
- KLMA 40080 misfolding -> KLMA 40080 subunit in the cytoplasm. KLMA_40080 Misfolding, no gene assigned.
- 265 ATP + 265 H2O + KLMA 40080 subunit -> 265 H+ + 265 ADP + 265 phosphate + 13 L-glycine + 10 L-serine + 7 L-glutamate + 11 L-glutamine + 5 L-aspartate + 14 L-alanine + 12 L-asparagine + 32 L-arginine + 9 L-threonine + L-cysteine + 5 L-tryptophan + 2 L-methionine + 13 L-leucine + 15 L-valine + 6 L-isoleucine + 22 L-lysine + 6 L-proline + 6 L-histidine + 4 L-phenylalanine + 12 L-tyrosine in the cytoplasm. r_KLMA_40080_subunit_degradation, no gene assigned.
- KLMA 40094 peptide -> KLMA 40094 folding in the cytoplasm. KLMA_40094 folding into c, no gene assigned.
- KLMA 40094 folding -> KLMA 40094 misfolding in the cytoplasm. KLMA_40094 Misfolding, no gene assigned.
- KLMA 40094 misfolding -> KLMA 40094 subunit in the cytoplasm. KLMA_40094 Misfolding, no gene assigned.
- 196 ATP + 196 H2O + KLMA 40094 subunit -> 196 H+ + 196 ADP + 196 phosphate + 9 L-glycine + 15 L-serine + 7 L-glutamate + 3 L-glutamine + 4 L-aspartate + 13 L-alanine + 6 L-asparagine + 13 L-arginine + 5 L-threonine + 2 L-tryptophan + 4 L-methionine + 14 L-leucine + 10 L-valine + 12 L-isoleucine + 15 L-lysine + 7 L-proline + 4 L-histidine + 3 L-phenylalanine + 6 L-tyrosine in the cytoplasm. r_KLMA_40094_subunit_degradation, no gene assigned.
- KLMA 40189 peptide -> KLMA 40189 folding in the cytoplasm. KLMA_40189 folding into c, no gene assigned.
- KLMA 40189 folding -> KLMA 40189 misfolding in the cytoplasm. KLMA_40189 Misfolding, no gene assigned.
- KLMA 40189 misfolding -> KLMA 40189 subunit in the cytoplasm. KLMA_40189 Misfolding, no gene assigned.
- 87 ATP + 87 H2O + KLMA 40189 subunit -> 87 H+ + 87 ADP + 87 phosphate + 6 L-glycine + 3 L-serine + 6 L-glutamate + L-glutamine + 3 L-aspartate + 2 L-alanine + L-asparagine + 10 L-arginine + 7 L-threonine + 3 L-methionine + 6 L-leucine + 10 L-valine + 3 L-isoleucine + 4 L-lysine + 2 L-proline + L-phenylalanine in the cytoplasm. r_KLMA_40189_subunit_degradation, no gene assigned.
- KLMA 40274 peptide -> KLMA 40274 folding in the cytoplasm. KLMA_40274 folding into c, no gene assigned.
- KLMA 40274 folding -> KLMA 40274 misfolding in the cytoplasm. KLMA_40274 Misfolding, no gene assigned.
- KLMA 40274 misfolding -> KLMA 40274 subunit in the cytoplasm. KLMA_40274 Misfolding, no gene assigned.
- 1914 ATP + 1914 H2O + KLMA 40274 subunit -> 1914 H+ + 1914 ADP + 1914 phosphate + 84 L-glycine + 121 L-serine + 114 L-glutamate + 62 L-glutamine + 85 L-aspartate + 79 L-alanine + 73 L-asparagine + 74 L-arginine + 55 L-threonine + 5 L-cysteine + 13 L-tryptophan + 31 L-methionine + 133 L-leucine + 84 L-valine + 93 L-isoleucine + 123 L-lysine + 75 L-proline + 36 L-histidine + 77 L-phenylalanine + 57 L-tyrosine in the cytoplasm. r_KLMA_40274_subunit_degradation, no gene assigned.
- KLMA 40393 peptide -> KLMA 40393 folding in the cytoplasm. KLMA_40393 folding into c, no gene assigned.
- KLMA 40393 folding -> KLMA 40393 misfolding in the cytoplasm. KLMA_40393 Misfolding, no gene assigned.
- KLMA 40393 misfolding -> KLMA 40393 subunit in the cytoplasm. KLMA_40393 Misfolding, no gene assigned.
- 184 ATP + 184 H2O + KLMA 40393 subunit -> 184 H+ + 184 ADP + 184 phosphate + 5 L-glycine + 7 L-serine + 5 L-glutamate + 3 L-glutamine + 6 L-aspartate + 17 L-alanine + 8 L-asparagine + 7 L-arginine + 12 L-threonine + 3 L-methionine + 12 L-leucine + 14 L-valine + 6 L-isoleucine + 21 L-lysine + 6 L-proline + L-histidine + 2 L-phenylalanine + 8 L-tyrosine in the cytoplasm. r_KLMA_40393_subunit_degradation, no gene assigned.
- KLMA 40405 peptide -> KLMA 40405 folding in the cytoplasm. KLMA_40405 folding into c, no gene assigned.
- KLMA 40405 folding -> KLMA 40405 misfolding in the cytoplasm. KLMA_40405 Misfolding, no gene assigned.
- KLMA 40405 misfolding -> KLMA 40405 subunit in the cytoplasm. KLMA_40405 Misfolding, no gene assigned.
- 175 ATP + 175 H2O + KLMA 40405 subunit -> 175 H+ + 175 ADP + 175 phosphate + 10 L-glycine + 8 L-serine + 7 L-glutamate + 5 L-glutamine + 6 L-aspartate + 15 L-alanine + 6 L-asparagine + 14 L-arginine + 4 L-threonine + 2 L-methionine + 9 L-leucine + 13 L-valine + 4 L-isoleucine + 18 L-lysine + 3 L-proline + L-histidine + 7 L-phenylalanine + 4 L-tyrosine in the cytoplasm. r_KLMA_40405_subunit_degradation, no gene assigned.
- KLMA 40415 peptide -> KLMA 40415 folding in the cytoplasm. KLMA_40415 folding into c, no gene assigned.
- KLMA 40415 folding -> KLMA 40415 misfolding in the cytoplasm. KLMA_40415 Misfolding, no gene assigned.
- KLMA 40415 misfolding -> KLMA 40415 subunit in the cytoplasm. KLMA_40415 Misfolding, no gene assigned.
- 903 ATP + 903 H2O + KLMA 40415 subunit -> 903 H+ + 903 ADP + 903 phosphate + 36 L-glycine + 75 L-serine + 38 L-glutamate + 48 L-glutamine + 42 L-aspartate + 40 L-alanine + 59 L-asparagine + 26 L-arginine + 33 L-threonine + 10 L-cysteine + 3 L-tryptophan + 18 L-methionine + 44 L-leucine + 32 L-valine + 24 L-isoleucine + 51 L-lysine + 32 L-proline + 43 L-histidine + 21 L-phenylalanine + 21 L-tyrosine in the cytoplasm. r_KLMA_40415_subunit_degradation, no gene assigned.
- KLMA 40432 peptide -> KLMA 40432 folding in the cytoplasm. KLMA_40432 folding into c, no gene assigned.
- KLMA 40432 folding -> KLMA 40432 misfolding in the cytoplasm. KLMA_40432 Misfolding, no gene assigned.
- KLMA 40432 misfolding -> KLMA 40432 subunit in the cytoplasm. KLMA_40432 Misfolding, no gene assigned.
- 669 ATP + 669 H2O + KLMA 40432 subunit -> 669 H+ + 669 ADP + 669 phosphate + 16 L-glycine + 32 L-serine + 42 L-glutamate + 32 L-glutamine + 36 L-aspartate + 30 L-alanine + 24 L-asparagine + 29 L-arginine + 30 L-threonine + 15 L-cysteine + 6 L-tryptophan + 15 L-methionine + 46 L-leucine + 40 L-valine + 29 L-isoleucine + 30 L-lysine + 17 L-proline + 13 L-histidine + 17 L-phenylalanine + 17 L-tyrosine in the cytoplasm. r_KLMA_40432_subunit_degradation, no gene assigned.
- KLMA 40443 peptide -> KLMA 40443 folding in the cytoplasm. KLMA_40443 folding into c, no gene assigned.
- KLMA 40443 folding -> KLMA 40443 misfolding in the cytoplasm. KLMA_40443 Misfolding, no gene assigned.
- KLMA 40443 misfolding -> KLMA 40443 subunit in the cytoplasm. KLMA_40443 Misfolding, no gene assigned.
- 263 ATP + 263 H2O + KLMA 40443 subunit -> 263 H+ + 263 ADP + 263 phosphate + 7 L-glycine + 9 L-serine + 13 L-glutamate + 8 L-glutamine + 7 L-aspartate + 18 L-alanine + 9 L-asparagine + 14 L-arginine + 9 L-threonine + L-cysteine + L-tryptophan + 2 L-methionine + 29 L-leucine + 15 L-valine + 7 L-isoleucine + 22 L-lysine + 10 L-proline + 3 L-histidine + 15 L-phenylalanine + 5 L-tyrosine in the cytoplasm. r_KLMA_40443_subunit_degradation, no gene assigned.
- KLMA 40444 peptide -> KLMA 40444 folding in the cytoplasm. KLMA_40444 folding into c, no gene assigned.
- KLMA 40444 folding -> KLMA 40444 misfolding in the cytoplasm. KLMA_40444 Misfolding, no gene assigned.
- KLMA 40444 misfolding -> KLMA 40444 subunit in the cytoplasm. KLMA_40444 Misfolding, no gene assigned.